AGORA 1.03 Enterococcus faecalis V583: Arginine and proline metabolism
Organism: Enterococcus faecalis V583
14 reactions and 20 genes.

1. 5-deoxyadenosine nuclosidase (5DOAN)
   5-Deoxyadenosine + Water → 5-deoxyribose + Adenine  (cytosol)

2. Adenosylmethionine decarboxylase (ADMDCr)
   S-Adenosyl-L-methionine + proton ⇌ S-Adenosylmethioninamine + carbon dioxide  (cytosol)

3. Agmantine deiminase (AGMD)
   agmatinium(2+) + Water → N-Carbamoylputrescine + Ammonium  (cytosol)
   Genes: 6666666.59017.peg.709

4. Arginine deiminase (ARGDA)
   L-argininium(1+) + Water → L-citrulline + Ammonium  (cytosol)
   Genes: 6666666.59017.peg.98

5. Carbamate kinase (CBMK)
   ATP + carbon dioxide + Ammonium → ADP + Carbamoyl phosphate + 2 proton  (cytosol)
   Genes: 6666666.59017.peg.100 or 6666666.59017.peg.710 or 6666666.59017.peg.372 or 6666666.59017.peg.2463

6. L-Erythro-4-Hydroxyglutamate:2-Oxoglutarate Aminotransferase (EHGLAT), EC 2.6.1.23
   2-Oxoglutarate + erythro-4-hydroxy-L-glutamate(1-) → 4-hydroxy-2-oxoglutarate(2-) + L-glutamate(1-)  (cytosol)
   Genes: 6666666.59017.peg.1262 or 6666666.59017.peg.857 or 6666666.59017.peg.111 or 6666666.59017.peg.2275

7. 2-dehydro-3-deoxy-phosphogluconate aldolase (DDPGA), EC 4.1.3.16, 4.1.3.42
   4-hydroxy-2-oxoglutarate(2-) ⇌ glyoxylate + pyruvate  (cytosol)
   Genes: (6666666.59017.peg.407 or 6666666.59017.peg.2988 or 6666666.59017.peg.2175) and (6666666.59017.peg.407 or 6666666.59017.peg.2988 or 6666666.59017.peg.2175)

8. glutamate 5-kinase (GLU5K), EC 2.7.2.11
   ATP + L-glutamate(1-) → ADP + L-Glutamate 5-phosphate  (cytosol)
   Genes: 6666666.59017.peg.36

9. Glutamate-5-semialdehyde dehydrogenase, reversible (G5SDr)
   L-Glutamate 5-phosphate + proton + Nicotinamide adenine dinucleotide phosphate - reduced ⇌ L-Glutamate 5-semialdehyde + Nicotinamide adenine dinucleotide phosphate + hydrogenphosphate  (cytosol)
   Genes: 6666666.59017.peg.35

10. methylthioadenosine nucleosidase (MTAN), EC 3.2.2.16, 3.2.2.9
   5-Methylthioadenosine + Water → 5-Methylthio-D-ribose + Adenine  (cytosol)
   Genes: 6666666.59017.peg.2572 and 6666666.59017.peg.2572

11. ornithine cyclodeaminase (ORNCD), EC 4.3.1.12
   Ornithine → Ammonium + L-proline  (cytosol)
   Genes: 6666666.59017.peg.596 or 6666666.59017.peg.112

12. L-ProlineNADP+ 5-oxidoreductase (P5CRyr)
   Nicotinamide adenine dinucleotide phosphate + L-proline ⇌ 1-Pyrroline-5-carboxylate + 2 proton + Nicotinamide adenine dinucleotide phosphate - reduced  (cytosol)
   Genes: 6666666.59017.peg.2320 or 6666666.59017.peg.923

13. L-ProlineNAD+ 5-Oxidoreductase (PRO1x), EC 1.5.1.2, 1.5.99.8
   Nicotinamide adenine dinucleotide + L-proline → 1-Pyrroline-5-carboxylate + 2 proton + Nicotinamide adenine dinucleotide - reduced  (cytosol)
   Genes: 6666666.59017.peg.2320 or 6666666.59017.peg.923

14. ornithine transaminase (ORNTA), EC 2.6.1.13
   2-Oxoglutarate + Ornithine → L-Glutamate 5-semialdehyde + L-glutamate(1-)  (cytosol)

Genes: 6666666.59017.peg.709, 6666666.59017.peg.98, 6666666.59017.peg.100, 6666666.59017.peg.710, 6666666.59017.peg.372, 6666666.59017.peg.2463, 6666666.59017.peg.407, 6666666.59017.peg.2988, 6666666.59017.peg.2175, 6666666.59017.peg.1262, 6666666.59017.peg.857, 6666666.59017.peg.111, 6666666.59017.peg.2275, 6666666.59017.peg.35, 6666666.59017.peg.36, 6666666.59017.peg.2572, 6666666.59017.peg.596, 6666666.59017.peg.112, 6666666.59017.peg.2320, 6666666.59017.peg.923